Carbon metabolism - Aliivibrio salmonicida
KEGG pathway vsa01200
Organism: Aliivibrio salmonicida (Prokaryotes > Bacteria > other Gammaproteobacteria > Aliivibrio)
The steps and any description are KEGG's general ones. This genome's genes are matched to them by orthology.
Class: Pathway map

Carbon metabolism is the most basic aspect of life. This map presents an overall view of central carbon metabolism, where the number of carbons is shown for each compound denoted by a circle, excluding a cofactor (CoA, CoM, THF, or THMPT) that is replaced by an asterisk. The map contains carbon utilization pathways of glycolysis (map00010), pentose phosphate pathway (map00030), and citrate cycle (map00020), and six known carbon fixation pathways (map00710 and map00720) as well as some pathways of methane metabolism (map00680). The six carbon fixation pathways are: (1) reductive pentose phosphate cycle (Calvin cycle) in plants and cyanobacteria that perform oxygenic photosynthesis, (2) reductive citrate cycle in photosynthetic green sulfur bacteria and some chemolithoautotrophs, (3) 3-hydroxypropionate bi-cycle in photosynthetic green nonsulfur bacteria, two variants of 4-hydroxybutyrate pathways in Crenarchaeota called (4) hydroxypropionate-hydroxybutyrate cycle and (5) dicarboxylate-hydroxybutyrate cycle, and (6) reductive acetyl-CoA pathway in methanogenic bacteria.

Pentose phosphate pathway (Pentose phosphate cycle) (module M00004, complete in this genome)
1) beta-D-Glucose 6-phosphate => D-Glucono-1,5-lactone 6-phosphate. beta-D-Glucose 6-phosphate + NADP+ <=> D-Glucono-1,5-lactone 6-phosphate + NADPH + H+ (R02736, EC 1.1.1.363, 1.1.1.49). Catalysed by glucose-6-phosphate 1-dehydrogenase: zwf (VSAL_II0687). Alternatively: beta-D-Glucose 6-phosphate + NAD+ <=> D-Glucono-1,5-lactone 6-phosphate + NADH + H+ (R10907, EC 1.1.1.363). Catalysed by glucose-6-phosphate 1-dehydrogenase: zwf.
2) D-Glucono-1,5-lactone 6-phosphate => 6-Phospho-D-gluconate. D-Glucono-1,5-lactone 6-phosphate + H2O <=> 6-Phospho-D-gluconate (R02035, EC 3.1.1.31). Catalysed by 6-phosphogluconolactonase: pgl (VSAL_II0686).
3) 6-Phospho-D-gluconate => D-Ribulose 5-phosphate. 6-Phospho-D-gluconate + NADP+ <=> D-Ribulose 5-phosphate + CO2 + NADPH + H+ (R01528, EC 1.1.1.44). Catalysed by 6-phosphogluconate dehydrogenase: gnd (VSAL_II0685). Alternatively: 6-Phospho-D-gluconate + NAD+ <=> D-Ribulose 5-phosphate + CO2 + NADH + H+ (R10221, EC 1.1.1.343). Catalysed by 6-phosphogluconate dehydrogenase: gnd.
4) D-Ribulose 5-phosphate <=> D-Xylulose 5-phosphate (R01529, EC 5.1.3.1). Catalysed by ribulose-phosphate 3-epimerase: rpe (VSAL_I2726).
5) From the product of step 3: D-Ribulose 5-phosphate <=> D-Ribose 5-phosphate. D-Ribose 5-phosphate <=> D-Ribulose 5-phosphate (R01056, EC 5.3.1.6). Catalysed by ribose 5-phosphate isomerase A: rpiA (VSAL_I2542).
6) D-Ribose 5-phosphate + D-Xylulose 5-phosphate <=> Sedoheptulose 7-phosphate + D-Glyceraldehyde 3-phosphate. Sedoheptulose 7-phosphate + D-Glyceraldehyde 3-phosphate <=> D-Ribose 5-phosphate + D-Xylulose 5-phosphate (R01641, EC 2.2.1.1). Catalysed by transketolase: tktA (VSAL_I0554), tktA (VSAL_II0520).
7) Sedoheptulose 7-phosphate + D-Glyceraldehyde 3-phosphate <=> D-Erythrose 4-phosphate + D-Fructose 6-phosphate (R08575, EC 2.2.1.2). Catalysed by transaldolase: talB (VSAL_II0521).
8) D-Erythrose 4-phosphate + D-Xylulose 5-phosphate <=> D-Fructose 6-phosphate + D-Glyceraldehyde 3-phosphate. D-Fructose 6-phosphate + D-Glyceraldehyde 3-phosphate <=> D-Erythrose 4-phosphate + D-Xylulose 5-phosphate (R01067, EC 2.2.1.1). Catalysed by transketolase: tktA.
9) D-Fructose 6-phosphate <=> alpha-D-Glucose 6-phosphate. alpha-D-Glucose 6-phosphate <=> D-Fructose 6-phosphate (R13199, EC 5.3.1.9). Catalysed by glucose-6-phosphate isomerase: pgi (VSAL_I0385).
10) alpha-D-Glucose 6-phosphate <=> beta-D-Glucose 6-phosphate (R02739, EC 5.3.1.9). Catalysed by glucose-6-phosphate isomerase: pgi.

Citrate cycle (TCA cycle, Krebs cycle) (module M00009, complete in this genome)
1) Acetyl-CoA + Oxaloacetate <=> Citrate. Citrate + CoA <=> Acetyl-CoA + H2O + Oxaloacetate (R00351, EC 2.3.3.1). Catalysed by citrate synthase: gltA (VSAL_I0841).
2) Citrate => Isocitrate. Citrate <=> cis-Aconitate + H2O (R01325, EC 4.2.1.3). Catalysed by aconitate hydratase 2 / 2-methylisocitrate dehydratase: acnB (VSAL_I2595). Then: Isocitrate <=> cis-Aconitate + H2O (R01900, EC 4.2.1.3). Catalysed by aconitate hydratase 2 / 2-methylisocitrate dehydratase: acnB. Alternatively: Citrate <=> Isocitrate (R01324, EC 4.2.1.3). Catalysed by aconitate hydratase 2 / 2-methylisocitrate dehydratase: acnB.
3) Isocitrate => 2-Oxoglutarate. Isocitrate + NADP+ <=> Oxalosuccinate + NADPH + H+ (R01899, EC 1.1.1.42). Catalysed by isocitrate dehydrogenase: icd (VSAL_I2205). Then: Oxalosuccinate <=> 2-Oxoglutarate + CO2 (R00268, EC 1.1.1.42). Catalysed by isocitrate dehydrogenase: icd. Alternatively: Isocitrate + NADP+ <=> 2-Oxoglutarate + CO2 + NADPH + H+ (R00267, EC 1.1.1.42). Catalysed by isocitrate dehydrogenase: icd.
4) 2-Oxoglutarate + Enzyme N6-(lipoyl)lysine => [Dihydrolipoyllysine-residue succinyltransferase] S-succinyldihydrolipoyllysine. 2-Oxoglutarate + Thiamin diphosphate <=> 3-Carboxy-1-hydroxypropyl-ThPP + CO2 (R00621, EC 1.2.4.2). Catalysed by 2-oxoglutarate dehydrogenase E1 component: sucA (VSAL_I0846). Then: 3-Carboxy-1-hydroxypropyl-ThPP + Enzyme N6-(lipoyl)lysine <=> [Dihydrolipoyllysine-residue succinyltransferase] S-succinyldihydrolipoyllysine + Thiamin diphosphate (R03316, EC 1.2.4.2). Catalysed by 2-oxoglutarate dehydrogenase E1 component: sucA. Alternatively: 2-Oxoglutarate + Enzyme N6-(lipoyl)lysine <=> [Dihydrolipoyllysine-residue succinyltransferase] S-succinyldihydrolipoyllysine + CO2 (R01700, EC 1.2.4.2). Catalysed by 2-oxoglutarate dehydrogenase E1 component: sucA.
5) [Dihydrolipoyllysine-residue succinyltransferase] S-succinyldihydrolipoyllysine => Succinyl-CoA + Enzyme N6-(dihydrolipoyl)lysine. Succinyl-CoA + Enzyme N6-(dihydrolipoyl)lysine <=> CoA + [Dihydrolipoyllysine-residue succinyltransferase] S-succinyldihydrolipoyllysine (R02570, EC 2.3.1.61). Catalysed by 2-oxoglutarate dehydrogenase E2 component (dihydrolipoamide succinyltransferase): sucB (VSAL_I0847).
6) Enzyme N6-(dihydrolipoyl)lysine => Enzyme N6-(lipoyl)lysine. Enzyme N6-(dihydrolipoyl)lysine + NAD+ <=> Enzyme N6-(lipoyl)lysine + NADH + H+ (R07618, EC 1.8.1.4). Catalysed by dihydrolipoyl dehydrogenase: lpdA (VSAL_I2623), VSAL_I2712.
7) Succinyl-CoA <=> Succinate. ATP + Succinate + CoA <=> ADP + Orthophosphate + Succinyl-CoA (R00405, EC 6.2.1.5). Catalysed by succinyl-CoA synthetase alpha subunit: sucD (VSAL_I0849); succinyl-CoA synthetase beta subunit: sucC (VSAL_I0848).
8) Succinate <=> Fumarate. Quinone + Succinate <=> Hydroquinone + Fumarate (R02164, EC 1.3.5.1). Catalysed by succinate dehydrogenase flavoprotein subunit: sdhA (VSAL_I0844); succinate dehydrogenase iron-sulfur subunit: sdhB (VSAL_I0845); succinate dehydrogenase cytochrome b subunit: sdhC (VSAL_I0842); succinate dehydrogenase membrane anchor subunit: sdhD (VSAL_I0843); succinate dehydrogenase flavoprotein subunit: VSAL_I2788; succinate dehydrogenase iron-sulfur subunit: frdB (VSAL_I2789); succinate dehydrogenase subunit C: frdC (VSAL_I2790); succinate dehydrogenase subunit D: frdD (VSAL_I2791).
9) Fumarate <=> (S)-Malate. (S)-Malate <=> Fumarate + H2O (R01082, EC 4.2.1.2). Catalysed by fumarate hydratase, class I: VSAL_I1347.
10) (S)-Malate <=> Oxaloacetate. (S)-Malate + NAD+ <=> Oxaloacetate + NADH + H+ (R00342, EC 1.1.1.37). Catalysed by malate dehydrogenase: mdh (VSAL_I0359).

Glycolysis, core module involving three-carbon compounds (module M00002, complete in this genome)
1) Glycerone phosphate <=> D-Glyceraldehyde 3-phosphate. D-Glyceraldehyde 3-phosphate <=> Glycerone phosphate (R01015, EC 5.3.1.1). Catalysed by triosephosphate isomerase (TIM): tpiA (VSAL_I0283).
2) D-Glyceraldehyde 3-phosphate <=> 3-Phospho-D-glyceroyl phosphate. D-Glyceraldehyde 3-phosphate + Orthophosphate + NAD+ <=> 3-Phospho-D-glyceroyl phosphate + NADH + H+ (R01061, EC 1.2.1.12). Catalysed by glyceraldehyde 3-phosphate dehydrogenase (phosphorylating): gap (VSAL_I1849).
3) 3-Phospho-D-glyceroyl phosphate <=> 3-Phospho-D-glycerate. ATP + 3-Phospho-D-glycerate <=> ADP + 3-Phospho-D-glyceroyl phosphate (R01512, EC 2.7.2.3). Catalysed by phosphoglycerate kinase: pgk (VSAL_I0556).
4) 3-Phospho-D-glycerate <=> 2-Phospho-D-glycerate. 2-Phospho-D-glycerate <=> 3-Phospho-D-glycerate (R01518, EC 5.4.2.12). Catalysed by 2,3-bisphosphoglycerate-independent phosphoglycerate mutase: gpmI (VSAL_I3050).
5) 2-Phospho-D-glycerate <=> Phosphoenolpyruvate. 2-Phospho-D-glycerate <=> Phosphoenolpyruvate + H2O (R00658, EC 4.2.1.11). Catalysed by enolase 1/2/3: eno (VSAL_I2514).
6) Phosphoenolpyruvate => Pyruvate. ATP + Pyruvate <=> ADP + Phosphoenolpyruvate (R00200, EC 2.7.1.40). Catalysed by pyruvate kinase: pykF (VSAL_I2701), pykA (VSAL_II0579).

Glyoxylate cycle (module M00012, complete in this genome)
1) Acetyl-CoA + Oxaloacetate <=> Citrate. Reaction R00351 (gltA), as in step 1 of module M00009.
2) Citrate => cis-Aconitate. Reaction R01325 (acnB), as in step 2 of module M00009.
3) cis-Aconitate => Isocitrate. Reaction R01900 (acnB), as in step 2 of module M00009.
4) Isocitrate => Glyoxylate. Isocitrate <=> Succinate + Glyoxylate (R00479, EC 4.1.3.1). Catalysed by isocitrate/methylisocitrate lyase: aceA (VSAL_I2438).
5) Acetyl-CoA + Glyoxylate <=> (S)-Malate. (S)-Malate + CoA <=> Acetyl-CoA + H2O + Glyoxylate (R00472, EC 2.3.3.9). Catalysed by malate synthase: aceB (VSAL_I2439).
6) (S)-Malate <=> Oxaloacetate. Reaction R00342 (mdh), as in step 10 of module M00009.

Entner-Doudoroff pathway, glucose-6P => glyceraldehyde-3P + pyruvate (module M00008, complete in this genome)
1) beta-D-Glucose 6-phosphate => D-Glucono-1,5-lactone 6-phosphate. Reaction R02736 (zwf), as in step 1 of module M00004.
2) D-Glucono-1,5-lactone 6-phosphate => 6-Phospho-D-gluconate. Reaction R02035 (pgl), as in step 2 of module M00004.
3) 6-Phospho-D-gluconate => 2-Dehydro-3-deoxy-6-phospho-D-gluconate. 6-Phospho-D-gluconate <=> 2-Dehydro-3-deoxy-6-phospho-D-gluconate + H2O (R02036, EC 4.2.1.12). Catalysed by phosphogluconate dehydratase: edd (VSAL_II0667).
4) 2-Dehydro-3-deoxy-6-phospho-D-gluconate <=> D-Glyceraldehyde 3-phosphate + Pyruvate (R05605, EC 4.1.2.14). Catalysed by 2-dehydro-3-deoxyphosphogluconate aldolase / (4S)-4-hydroxy-2-oxoglutarate aldolase: eda (VSAL_I2956), VSAL_II0664.

Glycine cleavage system (module M00621, complete in this genome)
1) Glycine + Lipoylprotein <=> [Protein]-S8-aminomethyldihydrolipoyllysine + CO2 (R03425, EC 1.4.4.2). Catalysed by glycine cleavage system P protein (glycine dehydrogenase): gcvP (VSAL_II0765).
2) [Protein]-S8-aminomethyldihydrolipoyllysine + Tetrahydrofolate <=> Dihydrolipoylprotein + 5,10-Methylenetetrahydrofolate + Ammonia (R04125, EC 2.1.2.10). Catalysed by glycine cleavage system T protein (aminomethyltransferase): VSAL_II0496.
3) Dihydrolipoylprotein => Lipoylprotein. Dihydrolipoylprotein + NAD+ <=> Lipoylprotein + NADH + H+ (R03815, EC 1.8.1.4). Catalysed by dihydrolipoyl dehydrogenase: lpdA, VSAL_I2712.
4) From the substrate of step 2: Glycine + Tetrahydrofolate => Ammonia + 5,10-Methylenetetrahydrofolate. Glycine + Tetrahydrofolate + NAD+ <=> 5,10-Methylenetetrahydrofolate + Ammonia + CO2 + NADH + H+ (R01221, EC 1.4.1.27). Catalysed by glycine cleavage system P protein (glycine dehydrogenase): gcvP; dihydrolipoyl dehydrogenase: lpdA, VSAL_I2712; glycine cleavage system T protein (aminomethyltransferase): VSAL_II0496; glycine cleavage system H protein: gcvH (VSAL_II0764).

Serine biosynthesis, glycerate-3P => serine (module M00020, complete in this genome)
1) 3-Phospho-D-glycerate => 3-Phosphonooxypyruvate. 3-Phospho-D-glycerate + NAD+ <=> 3-Phosphonooxypyruvate + NADH + H+ (R01513, EC 1.1.1.95). Catalysed by D-3-phosphoglycerate dehydrogenase / 2-oxoglutarate reductase: serA (VSAL_I2544).
2) 3-Phosphonooxypyruvate => O-Phospho-L-serine. O-Phospho-L-serine + 2-Oxoglutarate <=> 3-Phosphonooxypyruvate + L-Glutamate (R04173, EC 2.6.1.52). Catalysed by phosphoserine aminotransferase: serC (VSAL_I2041), serC (VSAL_I2078).
3) O-Phospho-L-serine => L-Serine. O-Phospho-L-serine + H2O <=> L-Serine + Orthophosphate (R00582, EC 3.1.3.3). Catalysed by phosphoserine phosphatase: serB (VSAL_I0624).

Cysteine biosynthesis, serine => cysteine (module M00021, complete in this genome)
1) L-Serine => O-Acetyl-L-serine. L-Serine + Acetyl-CoA <=> O-Acetyl-L-serine + CoA (R00586, EC 2.3.1.30). Catalysed by serine O-acetyltransferase: cysE (VSAL_I2800).
2) O-Acetyl-L-serine + Hydrogen sulfide => L-Cysteine. O-Acetyl-L-serine + Hydrogen sulfide <=> L-Cysteine + Acetate (R00897, EC 2.5.1.47). Catalysed by cysteine synthase: VSAL_I1966, cysK (VSAL_I2356).

Phosphate acetyltransferase-acetate kinase pathway, acetyl-CoA => acetate (module M00579, complete in this genome)
1) Acetyl-CoA <=> Acetyl phosphate. Acetyl-CoA + Orthophosphate <=> CoA + Acetyl phosphate (R00230, EC 2.3.1.8). Catalysed by phosphate acetyltransferase: pta (VSAL_I2113).
2) Acetyl phosphate <=> Acetate. ATP + Acetate <=> ADP + Acetyl phosphate (R00315, EC 2.7.2.1). Catalysed by acetate kinase: ackA (VSAL_I2112), ackA (VSAL_II0923).

Reductive pentose phosphate cycle (Calvin cycle) (module M00165, partly present)
1) CO2 + D-Ribulose 1,5-bisphosphate => 3-Phospho-D-glycerate. Reaction R00024. No gene is listed for this step.
2) 3-Phospho-D-glycerate <=> 3-Phospho-D-glyceroyl phosphate. Reaction R01512 (pgk), as in step 3 of module M00002.
3) 3-Phospho-D-glyceroyl phosphate <=> D-Glyceraldehyde 3-phosphate. Reaction R01061 (gap), as in step 2 of module M00002.
4) D-Glyceraldehyde 3-phosphate <=> Glycerone phosphate. Reaction R01015 (tpiA), as in step 1 of module M00002.
5) D-Glyceraldehyde 3-phosphate + Glycerone phosphate <=> D-Fructose 1,6-bisphosphate. D-Fructose 1,6-bisphosphate <=> Glycerone phosphate + D-Glyceraldehyde 3-phosphate (R01068, EC 4.1.2.13). Catalysed by fructose-bisphosphate aldolase, class II: fbaA (VSAL_I0557).
6) D-Fructose 1,6-bisphosphate => D-Fructose 6-phosphate. D-Fructose 1,6-bisphosphate + H2O <=> D-Fructose 6-phosphate + Orthophosphate (R00762, EC 3.1.3.11). Catalysed by fructose-1,6-bisphosphatase II: glpX (VSAL_I0287); fructose-1,6-bisphosphatase I: fbp (VSAL_I0346).
7) D-Fructose 6-phosphate + D-Glyceraldehyde 3-phosphate <=> D-Erythrose 4-phosphate + D-Xylulose 5-phosphate. Reaction R01067 (tktA), as in step 8 of module M00004.
8) D-Erythrose 4-phosphate + Glycerone phosphate => Sedoheptulose 1,7-bisphosphate. Sedoheptulose 1,7-bisphosphate <=> Glycerone phosphate + D-Erythrose 4-phosphate (R01829, EC 4.1.2.13). Catalysed by fructose-bisphosphate aldolase, class II: fbaA.
9) From the product of step 7: D-Erythrose 4-phosphate + D-Fructose 6-phosphate <=> Sedoheptulose 7-phosphate + D-Glyceraldehyde 3-phosphate. Reaction R08575 (talB), as in step 7 of module M00004.
10) From the product of step 8: Sedoheptulose 1,7-bisphosphate => Sedoheptulose 7-phosphate. Reaction R01845. No gene is listed for this step.
11) Sedoheptulose 7-phosphate + D-Glyceraldehyde 3-phosphate <=> D-Ribose 5-phosphate + D-Xylulose 5-phosphate. Reaction R01641 (tktA), as in step 6 of module M00004.
12) D-Ribose 5-phosphate <=> D-Ribulose 5-phosphate. Reaction R01056 (rpiA), as in step 5 of module M00004.
13) From the product of step 11: D-Xylulose 5-phosphate <=> D-Ribulose 5-phosphate. Reaction R01529 (rpe), as in step 4 of module M00004.
14) D-Ribulose 5-phosphate => D-Ribulose 1,5-bisphosphate. ATP + D-Ribulose 5-phosphate <=> ADP + D-Ribulose 1,5-bisphosphate (R01523, EC 2.7.1.19). Catalysed by phosphoribulokinase: cfxP (VSAL_I0294).

Photorespiration (module M00532, partly present)
1) D-Ribulose 1,5-bisphosphate => 2-Phosphoglycolate + 3-Phospho-D-glycerate. Reaction R03140. No gene is listed for this step.
2) 2-Phosphoglycolate => Glycolate. Reaction R01334. No gene is listed for this step.
3) Glycolate + Oxygen => Glyoxylate + Hydrogen peroxide. Reaction R00475. No gene is listed for this step.
4) Hydrogen peroxide => Oxygen. 2 Hydrogen peroxide <=> Oxygen + 2 H2O (R00009, EC 1.11.1.6). Catalysed by catalase: catA (VSAL_II0215).
5) From the product of step 3: Glyoxylate + L-Glutamate => 2-Oxoglutarate + Glycine. Glycine + 2-Oxoglutarate <=> Glyoxylate + L-Glutamate (R00372, EC 2.6.1.44). Catalysed by alanine-glyoxylate transaminase / serine-glyoxylate transaminase / serine-pyruvate transaminase: VSAL_I0445.
Alternative to step 5: Glyoxylate => Glycine. L-Alanine + Glyoxylate <=> Pyruvate + Glycine (R00369, EC 2.6.1.44). Catalysed by alanine-glyoxylate transaminase / serine-glyoxylate transaminase / serine-pyruvate transaminase: VSAL_I0445.
6) Glycine => L-Serine. 5,10-Methylenetetrahydrofolate + Glycine + H2O <=> Tetrahydrofolate + L-Serine (R00945, EC 2.1.2.1). Catalysed by glycine hydroxymethyltransferase: glyA (VSAL_I0864).
7) L-Serine + Glyoxylate <=> Hydroxypyruvate + Glycine (R00588, EC 2.6.1.45). Catalysed by alanine-glyoxylate transaminase / serine-glyoxylate transaminase / serine-pyruvate transaminase: VSAL_I0445.
8) Hydroxypyruvate => D-Glycerate. Reaction R01388 or R01392. No gene is listed for this step.
9) D-Glycerate => 3-Phospho-D-glycerate. Reaction R01514. No gene is listed for this step.
10) From the product of step 7: Glycine => Ammonia. Reaction R01221 (gcvP, lpdA, VSAL_I2712, VSAL_II0496, gcvH), as in step 4 of module M00621.

C4-dicarboxylic acid cycle, phosphoenolpyruvate carboxykinase type (module M00170, partly present)
1) Phosphoenolpyruvate => Oxaloacetate. Orthophosphate + Oxaloacetate <=> H2O + Phosphoenolpyruvate + CO2 (R00345, EC 4.1.1.31). Catalysed by phosphoenolpyruvate carboxylase: ppc (VSAL_I2754).
2) Oxaloacetate <=> L-Aspartate. Reaction R00355. No gene is listed for this step.
3) L-Aspartate <=> Oxaloacetate. Reaction R00355. No gene is listed for this step.
4) Oxaloacetate => Phosphoenolpyruvate. ATP + Oxaloacetate <=> ADP + Phosphoenolpyruvate + CO2 (R00341, EC 4.1.1.49). Catalysed by phosphoenolpyruvate carboxykinase (ATP): pckA (VSAL_I2928).

Further reactions
Acetyl-CoA => Malonyl-CoA. ATP + Acetyl-CoA + HCO3- <=> ADP + Orthophosphate + Malonyl-CoA (R00742, EC 6.4.1.2). Catalysed by acetyl-CoA carboxylase, biotin carboxylase subunit: accC (VSAL_I2836); acetyl-CoA carboxylase carboxyl transferase subunit alpha: accA (VSAL_I2411); acetyl-CoA carboxylase carboxyl transferase subunit beta: accD (VSAL_I1076); acetyl-CoA carboxylase biotin carboxyl carrier protein: accB (VSAL_I2835).
3-Hydroxypropionyl-CoA => Propenoyl-CoA. 3-Hydroxypropionyl-CoA <=> Propenoyl-CoA + H2O (R03045, EC 4.2.1.17). Catalysed by 3-hydroxyacyl-CoA dehydrogenase / enoyl-CoA hydratase / 3-hydroxybutyryl-CoA epimerase: fadJ (VSAL_I2267); 3-hydroxyacyl-CoA dehydrogenase / enoyl-CoA hydratase / 3-hydroxybutyryl-CoA epimerase / enoyl-CoA isomerase: fadB (VSAL_I2974).
Crotonoyl-CoA <=> (S)-3-Hydroxybutanoyl-CoA. (S)-3-Hydroxybutanoyl-CoA <=> Crotonoyl-CoA + H2O (R03026, EC 4.2.1.17). Catalysed by 3-hydroxyacyl-CoA dehydrogenase / enoyl-CoA hydratase / 3-hydroxybutyryl-CoA epimerase: fadJ; 3-hydroxyacyl-CoA dehydrogenase / enoyl-CoA hydratase / 3-hydroxybutyryl-CoA epimerase / enoyl-CoA isomerase: fadB.
(S)-3-Hydroxybutanoyl-CoA <=> Acetoacetyl-CoA. (S)-3-Hydroxybutanoyl-CoA + NAD+ <=> Acetoacetyl-CoA + NADH + H+ (R01975, EC 1.1.1.35). Catalysed by 3-hydroxyacyl-CoA dehydrogenase / enoyl-CoA hydratase / 3-hydroxybutyryl-CoA epimerase: fadJ; 3-hydroxyacyl-CoA dehydrogenase / enoyl-CoA hydratase / 3-hydroxybutyryl-CoA epimerase / enoyl-CoA isomerase: fadB.
Pyruvate => Phosphoenolpyruvate. ATP + Pyruvate + H2O <=> AMP + Phosphoenolpyruvate + Orthophosphate (R00199, EC 2.7.9.2). Catalysed by pyruvate, water dikinase: VSAL_I1726.
D-Fructose 6-phosphate => D-Fructose 1,6-bisphosphate. ATP + D-Fructose 6-phosphate <=> ADP + D-Fructose 1,6-bisphosphate (R00756, EC 2.7.1.11). Catalysed by 6-phosphofructokinase 1: pfkA (VSAL_I2794).
(S)-Malate <=> Pyruvate. (S)-Malate + NAD+ <=> Pyruvate + CO2 + NADH + H+ (R00214, EC 1.1.1.38). Catalysed by malate dehydrogenase (oxaloacetate-decarboxylating): sfcA (VSAL_I1274).
Acetate => Acetyl-CoA. ATP + Acetate + CoA <=> AMP + Diphosphate + Acetyl-CoA (R00235, EC 6.2.1.1). Catalysed by acetyl-CoA synthetase: acs (VSAL_I2833).
Formate + Tetrahydrofolate => 10-Formyltetrahydrofolate. Tetrahydrofolate + Formate + ATP <=> ADP + Orthophosphate + 10-Formyltetrahydrofolate (R00943, EC 6.3.4.3). Catalysed by formate--tetrahydrofolate ligase: fhs (VSAL_I2184).
10-Formyltetrahydrofolate => 5,10-Methenyltetrahydrofolate. 5,10-Methenyltetrahydrofolate + H2O <=> 10-Formyltetrahydrofolate + H+ (R01655, EC 3.5.4.9). Catalysed by methylenetetrahydrofolate dehydrogenase (NADP+) / methenyltetrahydrofolate cyclohydrolase: folD (VSAL_I2209).
5,10-Methenyltetrahydrofolate => 5,10-Methylenetetrahydrofolate. 5,10-Methylenetetrahydrofolate + NADP+ <=> 5,10-Methenyltetrahydrofolate + NADPH (R01220, EC 1.5.1.5). Catalysed by methylenetetrahydrofolate dehydrogenase (NADP+) / methenyltetrahydrofolate cyclohydrolase: folD.
5,10-Methylenetetrahydrofolate => 5-Methyltetrahydrofolate. 5-Methyltetrahydrofolate + NAD+ <=> 5,10-Methylenetetrahydrofolate + NADH + H+ (R07168, EC 1.5.1.54). Catalysed by methylenetetrahydrofolate reductase (NADH): metF (VSAL_I2762).
(S)-Malate <=> Pyruvate + CO2. (S)-Malate + NADP+ <=> Pyruvate + CO2 + NADPH + H+ (R00216, EC 1.1.1.40). Catalysed by malate dehydrogenase (oxaloacetate-decarboxylating)(NADP+): maeB (VSAL_I2745).
D-Ribose 5-phosphate <=> 5-Phospho-alpha-D-ribose 1-diphosphate. ATP + D-Ribose 5-phosphate <=> AMP + 5-Phospho-alpha-D-ribose 1-diphosphate (R01049, EC 2.7.6.1). Catalysed by ribose-phosphate pyrophosphokinase: prs (VSAL_I0786).
(Z)-But-2-ene-1,2,3-tricarboxylate <=> (2S,3R)-3-Hydroxybutane-1,2,3-tricarboxylate. (2S,3R)-3-Hydroxybutane-1,2,3-tricarboxylate <=> (Z)-But-2-ene-1,2,3-tricarboxylate + H2O (R04425, EC 4.2.1.99). Catalysed by aconitate hydratase 2 / 2-methylisocitrate dehydratase: acnB.
Pyruvate => Acetyl-CoA. Pyruvate + CoA + NAD+ <=> Acetyl-CoA + CO2 + NADH + H+ (R00209, EC 1.2.1.104). Catalysed by pyruvate dehydrogenase E1 component: aceE (VSAL_I2625); dihydrolipoyl dehydrogenase: lpdA, VSAL_I2712.
Crotonoyl-CoA => Butanoyl-CoA. Butanoyl-CoA + NAD+ <=> Crotonoyl-CoA + NADH + H+ (R01171, EC 1.3.1.44). Catalysed by enoyl-[acyl-carrier protein] reductase / trans-2-enoyl-CoA reductase (NAD+): VSAL_I2028.
2-Oxoglutarate => Succinyl-CoA. 2-Oxoglutarate + CoA + NAD+ <=> Succinyl-CoA + CO2 + NADH + H+ (R08549, EC 1.2.1.105). Catalysed by 2-oxoglutarate dehydrogenase E1 component: sucA; dihydrolipoyl dehydrogenase: lpdA, VSAL_I2712; 2-oxoglutarate dehydrogenase E2 component (dihydrolipoamide succinyltransferase): sucB.
alpha-D-Glucose 6-phosphate <=> beta-D-Fructose 6-phosphate (R02740, EC 5.3.1.9). Catalysed by glucose-6-phosphate isomerase: pgi.
L-Serine => Ammonia + Pyruvate. L-Serine <=> Pyruvate + Ammonia (R00220, EC 4.3.1.17, 4.3.1.19). Catalysed by L-serine dehydratase: sdaA (VSAL_I1343), sdaA (VSAL_II1077); threonine dehydratase: ilvA (VSAL_I0052).
Formate => CO2. Formate + NAD+ <=> H+ + CO2 + NADH (R00519, EC 1.17.1.9). Catalysed by formate dehydrogenase major subunit: fdhA (VSAL_I1453), VSAL_II0398; formate dehydrogenase iron-sulfur subunit: fdhB (VSAL_I1454); formate dehydrogenase subunit gamma: fdnI (VSAL_I1455).
D-Gluconic acid => 6-Phospho-D-gluconate. ATP + D-Gluconic acid <=> ADP + 6-Phospho-D-gluconate (R01737, EC 2.7.1.12). Catalysed by gluconokinase: idnK (VSAL_II0666).
Formaldehyde => Formate. S-Formylglutathione + H2O <=> Formate + Glutathione (R00527, EC 3.1.2.12). Catalysed by S-formylglutathione hydrolase: yeiG (VSAL_I0745).
Formaldehyde => Formate. Glutathione + Formaldehyde <=> S-(Hydroxymethyl)glutathione (R06982, EC 4.4.1.22). Catalysed by S-(hydroxymethyl)glutathione synthase: gfa (VSAL_II0213).
Formaldehyde => Formate. S-(Hydroxymethyl)glutathione + NAD+ <=> S-Formylglutathione + NADH + H+ (R06983, EC 1.1.1.284). Catalysed by S-(hydroxymethyl)glutathione dehydrogenase / alcohol dehydrogenase: adhC (VSAL_I0746).

Modules complete in this genome
Serine biosynthesis, glycerate-3P => serine (M00020)
Cysteine biosynthesis, serine => cysteine (M00021)
Citrate cycle, first carbon oxidation, oxaloacetate => 2-oxoglutarate (M00010)
Citrate cycle, second carbon oxidation, 2-oxoglutarate => oxaloacetate (M00011)
Glyoxylate cycle (M00012)
Glycolysis, core module involving three-carbon compounds (M00002)
Pentose phosphate pathway (Pentose phosphate cycle) (M00004)
PRPP biosynthesis, ribose-5P => PRPP (M00005)
Pentose phosphate pathway, oxidative phase, glucose-6P => ribulose-5P (M00006)
Pentose phosphate pathway, non-oxidative phase, fructose-6P => ribose-5P (M00007)
Entner-Doudoroff pathway, glucose-6P => glyceraldehyde-3P + pyruvate (M00008)
Citrate cycle (TCA cycle, Krebs cycle) (M00009)
Glycine cleavage system (M00621)
Phosphate acetyltransferase-acetate kinase pathway, acetyl-CoA => acetate (M00579)
CAM (Crassulacean acid metabolism), dark (M00168)
